A KEGG organism pathway
Organism: Alteromonas mediterranea 615 (Prokaryotes > Bacteria > other Gammaproteobacteria > Alteromonas)
Derived from the reference map by orthology, which does not show that the pathway is active here.

[Reaction sequence 1 (genes listed for only part of it)]
1. Triacylglycerol => 1,2-Diacyl-sn-glycerol. Triacylglycerol + H2O <=> 1,2-Diacyl-sn-glycerol + Fatty acid (R02250, EC 3.1.1.3). Catalysed by triacylglycerol lipase: I633_19310, I633_16810; TAG lipase / steryl ester hydrolase / phospholipase A2 / LPA acyltransferase: I633_13265.
2. 1,2-Diacyl-sn-glycerol => 1-Acylglycerol. 1,2-Diacyl-sn-glycerol + H2O <=> 1-Acylglycerol + Fatty acid (R02687, EC 3.1.1.3). Catalysed by triacylglycerol lipase: I633_19310, I633_16810; TAG lipase / steryl ester hydrolase / phospholipase A2 / LPA acyltransferase: I633_13265.
3. 1-Acylglycerol => Glycerol. Reaction R01351. No gene is listed for this step.

[Further reactions]
* sn-Glycerol 3-phosphate => 1-Acyl-sn-glycerol 3-phosphate. sn-Glycerol 3-phosphate + Acyl-CoA <=> 1-Acyl-sn-glycerol 3-phosphate + CoA (R00851, EC 2.3.1.15). Catalysed by glycerol-3-phosphate O-acyltransferase: I633_20990.
* 1-Acyl-sn-glycerol 3-phosphate => Phosphatidate. Phosphatidate + CoA <=> 1-Acyl-sn-glycerol 3-phosphate + Acyl-CoA (R02241, EC 2.3.1.51). Catalysed by 1-acyl-sn-glycerol-3-phosphate acyltransferase: I633_16505; TAG lipase / steryl ester hydrolase / phospholipase A2 / LPA acyltransferase: I633_13265.
* Acyl phosphate + sn-Glycerol 3-phosphate => 1-Acyl-sn-glycerol 3-phosphate. Acyl phosphate + sn-Glycerol 3-phosphate <=> 1-Acyl-sn-glycerol 3-phosphate + Orthophosphate (R12241, EC 2.3.1.275). Catalysed by acyl phosphate:glycerol-3-phosphate acyltransferase: I633_03535.
* 1,2-Diacyl-sn-glycerol => Phosphatidate. ATP + 1,2-Diacyl-sn-glycerol <=> ADP + Phosphatidate (R02240, EC 2.7.1.107). Catalysed by diacylglycerol kinase (ATP): I633_11120; diacylglycerol kinase (ATP): I633_09875.
* D-Glyceraldehyde <=> D-Glycerate. D-Glyceraldehyde + NAD+ + H2O <=> D-Glycerate + NADH + H+ (R01752, EC 1.2.1.3). Catalysed by aldehyde dehydrogenase (NAD+): I633_02675.
* D-Glycerate => 3-Phospho-D-glycerate. ATP + D-Glycerate <=> ADP + 3-Phospho-D-glycerate (R01514, EC 2.7.1.31). Catalysed by D-glycerate 3-kinase: I633_11630.
* Acyl-[acyl-carrier protein] => Acyl phosphate. Acyl-[acyl-carrier protein] + Orthophosphate <=> Acyl phosphate + Acyl-carrier protein (R12240, EC 2.3.1.274). Catalysed by phosphate acyltransferase: I633_08970.

Name of this pathway: Glycerolipid metabolism - Alteromonas mediterranea 615
KEGG pathway amh00561
Class: Metabolism > Lipid metabolism
